1126011.4 (emmamglass/PATHGENN): genome-scale metabolic model of Listeria monocytogenes 07PF0776
File 1126011.4.sbml in the GitHub repository emmamglass/PATHGENN.

The model has 1122 reactions, 1185 metabolites and 1084 genes. Metabolites by compartment: cytosol 1147, extracellular 38.
The model file names no subsystems; reactions are grouped by the subsystem or pathway that their identifiers have in BiGG, VMH, KEGG or MetaCyc, so a group may be only a fragment of its pathway.

Subsystems (reactions, genes):
- Reactions with no subsystem: 103, 146
- Purine metabolism: 74, 88
- Pyrimidine metabolism: 64, 54
- Porphyrin and chlorophyll metabolism: 48, 51
- Exchange and demand reactions: 43, 0
- Fatty acid biosynthesis: 39, 20
- Transport: 33, 0
- Glycolysis / Gluconeogenesis: 31, 69
- Cysteine and methionine metabolism: 27, 32
- Arginine and proline metabolism: 27, 37
- Glycine, serine and threonine metabolism: 25, 34
- Ubiquinone and other terpenoid-quinone biosynthesis: 22, 26
- Metabolism of xenobiotics by cytochrome P450: 21, 4
- Alanine, aspartate and glutamate metabolism: 20, 30
- Pentose phosphate pathway: 19, 44
- Phenylalanine, tyrosine and tryptophan biosynthesis: 19, 28
- Nicotinate and nicotinamide metabolism: 17, 22
- Valine, leucine and isoleucine biosynthesis: 17, 11
- Fructose and mannose metabolism: 16, 64
- Glycerophospholipid metabolism: 16, 20
- Terpenoid backbone biosynthesis: 15, 20
- Starch and sucrose metabolism: 14, 28
- Valine, leucine and isoleucine degradation: 14, 11
- Amino sugar and nucleotide sugar metabolism: 14, 20
- Folate biosynthesis: 14, 14
- Pantothenate and CoA biosynthesis: 14, 13
- Pyruvate metabolism: 13, 27
- One carbon pool by folate: 13, 13
- Propanoate metabolism: 12, 26
- Lysine biosynthesis: 12, 18
- Vitamin B6 metabolism: 12, 9
- Inositol phosphate metabolism: 11, 16
- Histidine metabolism: 11, 15
- Phenylalanine metabolism: 11, 23
- Thiamine metabolism: 10, 12
- Galactose metabolism: 10, 41
- Fatty acid elongation: 9, 4
- Citrate cycle (TCA cycle): 8, 7
- Peptidoglycan biosynthesis: 8, 10
- Selenocompound metabolism: 7, 24
- Methane metabolism: 7, 11
- Pentose and glucuronate interconversions: 7, 9
- Chlorocyclohexane and chlorobenzene degradation: 7, 4
- Glyoxylate and dicarboxylate metabolism: 6, 15
- Glutathione metabolism: 6, 6
- Riboflavin metabolism: 6, 19
- Benzoate degradation: 6, 10
- Limonene and pinene degradation: 6, 5
- Glycerolipid metabolism: 6, 18
- Glucosinolate biosynthesis: 6, 1
- Drug metabolism - other enzymes: 5, 10
- beta-Alanine metabolism: 5, 6
- Aminobenzoate degradation: 5, 10
- Butanoate metabolism: 4, 6
- Taurine and hypotaurine metabolism: 4, 8
- D-Alanine metabolism: 4, 7
- Drug metabolism - cytochrome P450: 4, 3
- Tryptophan metabolism: 4, 8
- Xylene degradation: 4, 3
- Nitrogen metabolism: 4, 7
- Primary bile acid biosynthesis: 4, 1
- Fatty Acid Degradation: 3, 5
- Sulfur metabolism: 3, 6
- Butirosin and neomycin biosynthesis: 3, 5
- Streptomycin biosynthesis: 3, 17
- Styrene degradation: 3, 6
- Nitrotoluene degradation: 3, 1
- D-Glutamine and D-glutamate metabolism: 3, 3
- Biotin metabolism: 3, 3
- Toluene degradation: 3, 2
- Monoterpenoid biosynthesis: 3, 1
- Steroid hormone biosynthesis: 3, 2
- Biosynthesis of ansamycins: 2, 7
- Carbon fixation in photosynthetic organisms: 2, 9
- molybdenum cofactor biosynthesis: 2, 7
- Cyanoamino acid metabolism: 2, 5
- Phenylpropanoid biosynthesis: 2, 6
- Chloroalkane and chloroalkene degradation: 2, 4
- Naphthalene degradation: 2, 3
- Tyrosine metabolism: 2, 4
- Ether lipid metabolism: 2, 2
- Caprolactam degradation: 2, 4
- Lipopolysaccharide biosynthesis: 2, 2
- Lipoic acid metabolism: 2, 3
- D-Arginine and D-ornithine metabolism: 2, 1
- Lysine degradation: 2, 2
- Aminoacyl-tRNA biosynthesis: 2, 3
- Fluorobenzoate degradation: 2, 2
- Arachidonic acid metabolism: 2, 1
- C4 photosynthetic carbon assimilation cycle, NAD-ME type: 2, 0
- glycerol degradation V: 1, 12
- Retinol metabolism: 1, 2
- Biosynthesis of unsaturated fatty acids: 1, 6
- Ascorbate and aldarate metabolism: 1, 8
- Steroid degradation: 1, 1
- trehalose degradation I (low osmolarity): 1, 2
- pyruvate fermentation to acetate and lactate I: 1, 5
- Isoflavonoid biosynthesis: 1, 1
- cyanate degradation: 1, 3
- enterobacterial common antigen biosynthesis: 1, 2
- superpathway of (Kdo)2-lipid A biosynthesis: 1, 1
- Synthesis and degradation of ketone bodies: 1, 1
- Phosphonate and phosphinate metabolism: 1, 1
- Sphingolipid metabolism: 1, 1
- Biosynthesis of siderophore group nonribosomal peptides: 1, 1
- superpathway of seleno-compound metabolism: 1, 1
- unsaturated, even numbered fatty acid beta-oxidation: 1, 1
- beta-alanine biosynthesis II: 1, 2
- base-degraded thiamine salvage: 1, 1
- Carbon fixation pathways in prokaryotes: 1, 1
- N-Glycan biosynthesis: 1, 1
- Glycosphingolipid biosynthesis - ganglio series: 1, 1
- Polyketide sugar unit biosynthesis: 1, 1
- superpathway of cytosolic glycolysis (plants), pyruvate dehydrogenase and TCA cycle: 1, 2
- citrate lyase activation: 1, 1
- L-lysine biosynthesis I: 1, 0
- iron reduction and absorption: 1, 0
- rubber biosynthesis: 1, 0
- poly(ribitol phosphate) wall teichoic acid biosynthesis I (B. subtilis): 1, 0
- L-proline biosynthesis II (from arginine): 1, 0

Biomass reaction Biomass Reaction: 0.4 Protein biosynthesis + 0.15 RNA transcription + 0.05 DNA replication + 0.05 Lipid + 0.2 Cell Wall polymer + 0.2 Cofactor Pool + 20 H2O + 20 ATP => Biomass + 20 ADP + 20 Phosphate